One subsystem of RA1 (SystemsBioinformatics/pub-data), a genome-scale metabolic model of Pseudomonas putida KT2440: 17 reactions and 25 genes.

reaction | equation | compartment | EC | gene rule | PMID
1-(5-phospho-D-ribosyl)-ATP:diphosphate phospho-alpha-D-ribosyl-transferase | Diphosphate + 1-(5-Phospho-D-ribosyl)-ATP ⇌ ATP + 5-Phospho-alpha-D-ribose 1-diphosphate | system | 2.4.2.17 | PP_0965 or PP_4890 | -
4-imidazolone-5-propanoate amidohydrolase | H2O + 4-Imidazolone-5-propanoate ⇌ N-Formimino-L-glutamate | system | 3.5.2.7 | PP_5030 | -
N-Formimino-L-glutamate iminohydrolase | H2O + N-Formimino-L-glutamate → Ammonia + N-Formyl-L-glutamate | system | 3.5.3.13 | PP_5036 | -
N-Formyl-L-glutamate amidohydrolase | H2O + N-Formyl-L-glutamate ⇌ L-Glutamate + Formate | system | 3.5.1.68 | PP_5029 | -
5-Amino-2-oxopentanoate:2-oxoglutarate aminotransferase | 2-Oxoglutarate + L-Histidinol phosphate ⇌ L-Glutamate + 3-(Imidazol-4-yl)-2-oxopropyl phosphate | system | 2.6.1.9 | PP_0967 | -
Imidazole-glycerol-3-phosphate synthase | L-Glutamine + N-(5'-Phospho-D-1'-ribulosylformimino)-5-amino-1-(5''-phospho-D-ribosyl)-4-imidazolecarboxamide ⇌ L-Glutamate + D-erythro-1-(Imidazol-4-yl)glycerol 3-phosphate + 1-(5'-Phosphoribosyl)-5-amino-4-imidazolecarboxamide | system | 2.4.2.-, 4.1.3.- | PP_0293 or PP_0290 | -
D-erythro-1-(Imidazol-4-yl)glycerol 3-phosphate hydro-lyase | D-erythro-1-(Imidazol-4-yl)glycerol 3-phosphate ⇌ H2O + 3-(Imidazol-4-yl)-2-oxopropyl phosphate | system | 4.2.1.19 | PP_0289 | -
4,5-Dihydro-4-oxo-5-imidazolepropanoate hydro-lyase | 4-Imidazolone-5-propanoate ⇌ H2O + Urocanate | system | 4.2.1.49 | PP_5033 | -
L-histidine ammonia-lyase (urocanate-forming) | L-Histidine ⇌ Ammonia + Urocanate | system | 4.3.1.3 | PP_5032 | -
L-histidinol-phosphate phosphohydrolase | H2O + L-Histidinol phosphate ⇌ Orthophosphate + L-Histidinol | system | 3.1.3.15 | PP_0289 or PP_3157 | -
L-Histidinol:NAD+ oxidoreductase | NAD+ + L-Histidinol ⇌ NADH + H+ + L-Histidinal | system | 1.1.1.23 | PP_0966 | -
L-histidinal:NAD+ oxidoreductase | H2O + NAD+ + L-Histidinal ⇌ NADH + H+ + L-Histidine | system | 1.1.1.23 | PP_0966 | -
L-histidine carboxy-lyase (histamine-forming) | L-Histidine ⇌ CO2 + Histamine | system | 4.1.1.22, 4.1.1.28 | PP_2552 | -
Imidazole acetaldehyde:NAD+ oxidoreductase | H2O + NAD+ + Imidazole-4-acetaldehyde → NADH + H+ + Imidazole-4-acetate | system | 1.2.1.3 | PP_2487 or PP_3646 or PP_1948 or PP_0708 or PP_5372 or PP_2694 or PP_5120 or PP_5258 | -
N-(5'-phospho-D-ribosylformimino)-5-amino-1- (5''-phospho-D-ribosyl)-4-imidazolecarboxamide ketol-isomerase; | 5-(5-Phospho-D-ribosylaminoformimino)-1-(5-phosphoribosyl)-imidazole-4-carboxamide ⇌ N-(5'-Phospho-D-1'-ribulosylformimino)-5-amino-1-(5''-phospho-D-ribosyl)-4-imidazolecarboxamide | system | 5.3.1.16 | PP_0292 | -
N-methylhistamine:oxygen oxidoreductase (deaminating) | H2O + Oxygen + N-Methylhistamine → Ammonia + Hydrogen peroxide + Methylimidazole acetaldehyde | system | 1.4.3.4, 1.4.3.22 | PP_4983 or PP_4155 | -
3-Methylimidazole acetaldehyde:NAD+ oxidoreductase | H2O + NAD+ + Methylimidazole acetaldehyde → NADH + H+ + Methylimidazoleacetic acid | system | 1.2.1.5 | PP_5120 | -

Genes: PP_5029, PP_0965, PP_4890, PP_0966, PP_2552, PP_5032, PP_5036, PP_5030, PP_5033, PP_0289, PP_3157, PP_0967, PP_2487, PP_3646, PP_1948, PP_0708, PP_5372, PP_2694, PP_5120, PP_5258, PP_0293, PP_0290, PP_0292, PP_4983, PP_4155

Subsystem: Histidine metabolism